One subsystem of AGORA2 Pseudomonas aeruginosa NCMG1179, a genome-scale metabolic model of Pseudomonas aeruginosa NCMG1179, version 2.01: 3 reactions and 5 genes.
Reactions are grouped by the subsystem they have in other AGORA2 strains.

reaction | equation | compartment | EC | gene rule | PMID
Diphosphomevalonate Decarboxylase, Cytosol | (R)-5-Diphosphomevalonate + ATP => ADP + Carbon dioxide + Isopentenyl diphosphate + hydrogenphosphate | cytoplasm | - | WP_003103698.1 | -
(2E,6E)-farnesyl-diphosphate diphosphate-lyase(alpha-farnesene-forming) | Farnesyl diphosphate <=> alpha-Farnesene + Diphosphate | cytoplasm | - | NCGM1179_RS10805 or WP_003087653.1 | -
Mevalonate Kinase (ATP) Cytosol | ATP + (R)-mevalonate => (R)-5-phosphonatomevalonate(3-) + ADP + proton | cytoplasm | - | WP_003106865.1 or NCGM1179_RS14325 | -

Subsystem: Squalene and cholesterol synthesis